Fatty Acid Degradation in Bacteroides intestinalis DSM 17393
Subsystem of . (ModelSEED/MicrobiomeNotebooks), a genome-scale metabolic model of Bacteroides intestinalis DSM 17393. It holds 8 reactions and 1 gene.
The model file names no subsystems; reactions are grouped by the subsystem or pathway that their identifiers have in BiGG, VMH, KEGG or MetaCyc, so a group may be only a fragment of its pathway.

1. Octanoyl-CoA:oxygen 2-oxidoreductase, EC 1.3.3.6, 1.3.99.-, 1.3.99.13
   FAD + H+ + Octanoyl-CoA ⇌ FADH2 + (2E)-Octenoyl-CoA  (cytosol)
   Genes: NONHGB_22450

2. Lauroyl-CoA:(acceptor) 2,3-oxidoreductase, EC 1.3.3.6, 1.3.99.-, 1.3.99.13
   FAD + H+ + Lauroyl-CoA ⇌ FADH2 + (2E)-Dodecenoyl-CoA  (cytosol)
   Genes: NONHGB_22450

3. Decanoyl-CoA:(acceptor) 2,3-oxidoreductase, EC 1.3.3.6, 1.3.99.-, 1.3.99.13
   FAD + H+ + Decanoyl-CoA ⇌ FADH2 + (2E)-Decenoyl-CoA  (cytosol)
   Genes: NONHGB_22450

4. Glutaryl-CoA:(acceptor) 2,3-oxidoreductase (decarboxylating), EC 1.3.99.7
   FAD + H+ + Glutaryl-CoA → CO2 + Crotonyl-CoA + FADH2  (cytosol)
   Genes: NONHGB_22450

5. Butanoyl-CoA:oxygen 2-oxidoreductase, EC 1.3.3.6, 1.3.8.1, 1.3.99.-
   Crotonyl-CoA + FADH2 → FAD + H+ + Butyryl-CoA  (cytosol)
   Genes: NONHGB_22450

6. Tetradecanoyl-CoA:(acceptor) 2,3-oxidoreductase, EC 1.3.3.6, 1.3.99.-, 1.3.99.13
   FAD + H+ + Myristoyl-CoA ⇌ FADH2 + (2E)-Tetradecenoyl-CoA  (cytosol)
   Genes: NONHGB_22450

7. Palmitoyl-CoA:oxygen 2-oxidoreductase, EC 1.3.3.6, 1.3.8.9, 1.3.99.-
   FAD + H+ + Palmitoyl-CoA ⇌ FADH2 + (2E)-Hexadecenoyl-CoA  (cytosol)
   Genes: NONHGB_22450

8. Hexanoyl-CoA:(acceptor) 2,3-oxidoreductase, EC 1.3.3.6, 1.3.8.1, 1.3.99.-
   FAD + H+ + Hexanoyl-CoA ⇌ FADH2 + (2E)-Hexenoyl-CoA  (cytosol)
   Genes: NONHGB_22450